# De Novo Triacylglycerol Biosynthesis TG(18:2(9Z,12Z)/18:2(9Z,12Z)/18:3(9Z,12Z,15Z)) (SMP0075382, PW076398)

Organism: Bos taurus
Category: Metabolic

## Summary
A triglyceride (TG, triacylglycerol, TAG, or triacylglyceride) is an ester derived from glycerol and three fatty acids. Triglycerides are the main constituents of body fat in humans and other animals, as well as vegetable fat. They are also present in the blood to enable the bidirectional transference of adipose fat and blood glucose from the liver, and are a major component of human skin oils (Wikipedia). De novo biosynthesis of triglycerides is also known as the phosphatidic acid pathway, and it is mainly associated with the liver and adipose tissue. All membrane-localized enzymes are coloured dark green in the image. First, dihydroxyacetone phosphate (or glycerone phosphate) from glycolysis is used by the cytosolic enzyme glycerol-3-phosphate dehydrogenase [NAD(+)] to synthesize sn-glycerol 3-phosphate. Second, the mitochondrial outer membrane enzyme glycerol-3-phosphate acyltransferase esterifies an acyl-group to the sn-1 position of sn-glycerol 3-phosphate to form 1-acyl-sn-glycerol 3-phosphate (lysophosphatidic acid or LPA). The next three steps are localized to the endoplasmic reticulum membrane. The enzyme 1-acyl-sn-glycerol-3-phosphate acyltransferase converts LPA into phosphatidic acid (1,2-diacyl-sn-glycerol 3-phosphate) by esterifying an acyl-group to the sn-2 position of the glycerol backbone. Next, magnesium-dependent phosphatidate phosphatase catalyzes the conversion of phosphatidic acid into diacylglycerol. Last, the enzyme diacylglycerol O-acyltransferase synthesizes triacylglycerol from diacylglycerol and a fatty acyl-CoA.

## Steps
1. NADH + Dihydroxyacetone phosphate + Hydrogen Ion => NAD + Glycerol 3-phosphate; catalyst: Glycerol-3-phosphate dehydrogenase [NAD(+)], cytoplasmic (GPD1)
2. Linoleoyl-CoA + Glycerol 3-phosphate => Coenzyme A + LPA(18:2(9Z,12Z)/0:0); catalyst: Dihydroxyacetone phosphate acyltransferase (GNPAT)
3. Transport: LPA(18:2(9Z,12Z)/0:0) [Mitochondrial Outer Membrane] => LPA(18:2(9Z,12Z)/0:0) [Endoplasmic Reticulum Membrane]
4. Linoleoyl-CoA + LPA(18:2(9Z,12Z)/0:0) => Coenzyme A + PA(18:2(9Z,12Z)/18:2(9Z,12Z)); catalyst: 1-acyl-sn-glycerol-3-phosphate acyltransferase alpha (AGPAT1)
5. Water + PA(18:2(9Z,12Z)/18:2(9Z,12Z)) => DG(18:2(9Z,12Z)/18:2(9Z,12Z)/0:0) + Phosphate; catalyst: Lipin 1 (LPIN1)
6. DG(18:2(9Z,12Z)/18:2(9Z,12Z)/0:0) + alpha-Linolenoyl-CoA => Coenzyme A + TG(18:2(9Z,12Z)/18:2(9Z,12Z)/18:3(9Z,12Z,15Z))[iso3]; catalyst: Diacylglycerol O-acyltransferase 1 (DGAT1)

## Linked pathways
Glycolysis via Dihydroxyacetone phosphate

## Proteins
Glycerol-3-phosphate dehydrogenase [NAD(+)], cytoplasmic (GPD1, Q5EA88); Dihydroxyacetone phosphate acyltransferase (GNPAT, A4IF87); Lipin 1 (LPIN1, E1BPE8); Diacylglycerol O-acyltransferase 1 (DGAT1, Q8MK44); 1-acyl-sn-glycerol-3-phosphate acyltransferase alpha (AGPAT1, Q95JH2)

## Metabolites
Coenzyme A; DG(18:2(9Z,12Z)/18:2(9Z,12Z)/0:0); Dihydroxyacetone phosphate; Glycerol 3-phosphate; Hydrogen Ion; LPA(18:2(9Z,12Z)/0:0); Linoleoyl-CoA; NAD; NADH; PA(18:2(9Z,12Z)/18:2(9Z,12Z)); Phosphate; TG(18:2(9Z,12Z)/18:2(9Z,12Z)/18:3(9Z,12Z,15Z))[iso3]; Water; alpha-Linolenoyl-CoA